One subsystem of Lactobacillus mucosae strain WCC8 (Tjmoutinho/Lactobacillus), a genome-scale metabolic model of Limosilactobacillus mucosae: 7 reactions and 4 genes.
The model file names no subsystems; reactions are grouped by the subsystem or pathway that their identifiers have in BiGG, VMH, KEGG or MetaCyc, so a group may be only a fragment of its pathway.

1. N6-Acetyl-LL-2,6-diaminoheptanedioate amidohydrolase, EC 3.5.1.47
   H2O + N-acetyl-LL-2,6-diaminopimelate <=> Acetate + LL-2,6-Diaminopimelate  (cytosol)
   Genes: 97478_._20_._peg_._804

2. LL-2,6-Diaminoheptanedioate 2-epimerase, EC 5.1.1.7
   LL-2,6-Diaminopimelate <=> meso-2,6-Diaminopimelate  (cytosol)
   Genes: 97478_._20_._peg_._800

3. meso-2,6-diaminoheptanedioate carboxy-lyase (L-lysine-forming), EC 4.1.1.20
   H+ + meso-2,6-Diaminopimelate <=> CO2 + L-Lysine  (cytosol)
   Genes: 97478_._20_._peg_._802

4. UDP-N-acetylmuramoyl-L-alanyl-D-glutamate:(L)-meso-2,6-diaminoheptanedioate gamma-ligase (ADP-forming), EC 6.3.2.13
   ATP + meso-2,6-Diaminopimelate + UDP-N-acetylmuramoyl-L-alanyl-D-glutamate => ADP + Phosphate + H+ + UDP-N-acetylmuramoyl-L-alanyl-D-gamma-glutamyl-meso-2-6-diaminopimelate  (cytosol)

5. UDP-N-acetylmuramoyl-L-alanyl-D-glutamyl-meso-2,6-diaminoheptanedioate:D-alanyl-D-alanine ligase(ADP-forming), EC 6.3.2.10, 6.3.2.15
   ATP + Ala-Ala + UDP-N-acetylmuramoyl-L-alanyl-D-gamma-glutamyl-meso-2-6-diaminopimelate => ADP + Phosphate + H+ + UDP-N-acetylmuramoyl-L-alanyl-D-glutamyl-6-carboxy-L-lysyl-D-alanyl- D-alanine  (cytosol)

6. rxn03012, EC 3.5.99.-
   L-2-Amino-6-oxopimelate => H2O + H+ + tetrahydrodipicolinate  (cytosol)

7. Acetyl-CoA:L-2,3,4,5-tetrahydrodipicolinate N2-acetyltransferase, EC 2.3.1.89
   H2O + Acetyl-CoA + tetrahydrodipicolinate <=> CoA + L-2-Acetamido-6-oxopimelate  (cytosol)
   Genes: 97478_._20_._peg_._803

Subsystem: Lysine biosynthesis